A KEGG organism pathway
Organism: Clostridium acetobutylicum DSM 1731 (Prokaryotes > Bacteria > Clostridia > Clostridium)
The steps and any description are KEGG's general ones. This genome's genes are matched to them by orthology.

## Reaction sequence 1
(1) IMP => Xanthosine 5'-phosphate. IMP + NAD+ + H2O <=> Xanthosine 5'-phosphate + NADH + H+ (R01130, EC 1.1.1.205). Catalysed by IMP dehydrogenase: guaB (SMB_G2736).
(2) Xanthosine 5'-phosphate => GMP. ATP + Xanthosine 5'-phosphate + Ammonia <=> AMP + Diphosphate + GMP (R01230, EC 6.3.5.2). Catalysed by GMP synthase (glutamine-hydrolysing): guaA (SMB_G2735). Alternatively: ATP + Xanthosine 5'-phosphate + L-Glutamine + H2O <=> AMP + Diphosphate + GMP + L-Glutamate (R01231, EC 6.3.5.2). Catalysed by GMP synthase (glutamine-hydrolysing): guaA.
(3) GMP <=> GDP. ATP + GMP <=> ADP + GDP (R00332, EC 2.7.4.8). Catalysed by guanylate kinase: SMB_G1237, gmk (SMB_G1743).
(4) GDP <=> GTP. ATP + GDP <=> ADP + GTP (R00330, EC 2.7.4.6). Catalysed by nucleoside-diphosphate kinase: SMB_G1014.

## Reaction sequence 2
(1) IMP => N6-(1,2-Dicarboxyethyl)-AMP. GTP + IMP + L-Aspartate <=> GDP + Orthophosphate + N6-(1,2-Dicarboxyethyl)-AMP (R01135, EC 6.3.4.4). Catalysed by adenylosuccinate synthase: purA (SMB_G3634).
(2) N6-(1,2-Dicarboxyethyl)-AMP => AMP. N6-(1,2-Dicarboxyethyl)-AMP <=> Fumarate + AMP (R01083, EC 4.3.2.2). Catalysed by adenylosuccinate lyase: purB (SMB_G1846).
(3) AMP <=> ADP. ATP + AMP <=> 2 ADP (R00127, EC 2.7.4.3). Catalysed by adenylate kinase: adk (SMB_G3148).
(4) ADP <=> ATP. ATP + NDP <=> ADP + Nucleoside triphosphate (R00331, EC 2.7.4.6). Catalysed by nucleoside-diphosphate kinase: SMB_G1014.

## Reaction sequence 3
(1) ADP => dADP. dADP + Thioredoxin disulfide + H2O <=> Thioredoxin + ADP (R02017, EC 1.17.4.1). Catalysed by ribonucleoside-diphosphate reductase alpha chain: nrdJ (SMB_G1065), nrdA (SMB_G3313); ribonucleoside-diphosphate reductase beta chain: nrdB (SMB_G3312).
(2) dADP <=> dATP. ATP + dADP <=> ADP + dATP (R01137, EC 2.7.4.6). Catalysed by nucleoside-diphosphate kinase: SMB_G1014.
(3) New starting compound: GDP => dGDP. dGDP + Thioredoxin disulfide + H2O <=> GDP + Thioredoxin (R02019, EC 1.17.4.1). Catalysed by ribonucleoside-diphosphate reductase alpha chain: nrdJ, nrdA; ribonucleoside-diphosphate reductase beta chain: nrdB.
(4) dGDP <=> dGTP. ATP + dGDP <=> ADP + dGTP (R01857, EC 2.7.4.6). Catalysed by nucleoside-diphosphate kinase: SMB_G1014.
(5) New starting compound: CDP => dCDP. dCDP + Thioredoxin disulfide + H2O <=> Thioredoxin + CDP (R02024, EC 1.17.4.1). Catalysed by ribonucleoside-diphosphate reductase alpha chain: nrdJ, nrdA; ribonucleoside-diphosphate reductase beta chain: nrdB.
(6) dCDP => dCTP. ATP + dCDP <=> ADP + dCTP (R02326, EC 2.7.4.6). Catalysed by nucleoside-diphosphate kinase: SMB_G1014.
(7) New starting compound: UDP => dUDP. dUDP + Thioredoxin disulfide + H2O <=> Thioredoxin + UDP (R02018, EC 1.17.4.1). Catalysed by ribonucleoside-diphosphate reductase alpha chain: nrdJ, nrdA; ribonucleoside-diphosphate reductase beta chain: nrdB.
(8) dUDP => dUTP. ATP + dUDP <=> ADP + dUTP (R02331, EC 2.7.4.6). Catalysed by nucleoside-diphosphate kinase: SMB_G1014.

## Reaction sequence 4 (genes listed for only part of it)
(1) 5-Phospho-alpha-D-ribose 1-diphosphate + L-Glutamine => 5-Phosphoribosylamine. 5-Phosphoribosylamine + Diphosphate + L-Glutamate <=> L-Glutamine + 5-Phospho-alpha-D-ribose 1-diphosphate + H2O (R01072, EC 2.4.2.14). Catalysed by amidophosphoribosyltransferase: purF (SMB_G1416).
(2) 5-Phosphoribosylamine => 5'-Phosphoribosylglycinamide. ATP + 5-Phosphoribosylamine + Glycine <=> ADP + Orthophosphate + 5'-Phosphoribosylglycinamide (R04144, EC 6.3.4.13). Catalysed by phosphoribosylamine---glycine ligase: purD (SMB_G1420).
(3) 5'-Phosphoribosylglycinamide => 5'-Phosphoribosyl-N-formylglycinamide. 10-Formyltetrahydrofolate + 5'-Phosphoribosylglycinamide <=> Tetrahydrofolate + 5'-Phosphoribosyl-N-formylglycinamide (R04325, EC 2.1.2.2). Catalysed by phosphoribosylglycinamide formyltransferase 1: purN (SMB_G1418).
(4) 5'-Phosphoribosyl-N-formylglycinamide => 2-(Formamido)-N1-(5'-phosphoribosyl)acetamidine. ATP + 5'-Phosphoribosyl-N-formylglycinamide + L-Glutamine + H2O <=> ADP + Orthophosphate + 2-(Formamido)-N1-(5'-phosphoribosyl)acetamidine + L-Glutamate (R04463, EC 6.3.5.3). Catalysed by phosphoribosylformylglycinamidine synthase: purQ_purL (SMB_G1680).
(5) 2-(Formamido)-N1-(5'-phosphoribosyl)acetamidine => Aminoimidazole ribotide. ATP + 2-(Formamido)-N1-(5'-phosphoribosyl)acetamidine <=> ADP + Orthophosphate + Aminoimidazole ribotide (R04208, EC 6.3.3.1). Catalysed by phosphoribosylformylglycinamidine cyclo-ligase: purM (SMB_G1417).
(6) Aminoimidazole ribotide => 5-Carboxyamino-1-(5-phospho-D-ribosyl)imidazole. Reaction R07404. No gene is listed for this step.
(7) 5-Carboxyamino-1-(5-phospho-D-ribosyl)imidazole <=> 1-(5-Phospho-D-ribosyl)-5-amino-4-imidazolecarboxylate (R07405, EC 5.4.99.18). Catalysed by 5-(carboxyamino)imidazole ribonucleotide mutase: purE (SMB_G1414).
(8) 1-(5-Phospho-D-ribosyl)-5-amino-4-imidazolecarboxylate <=> 1-(5'-Phosphoribosyl)-5-amino-4-(N-succinocarboxamide)-imidazole. ATP + 1-(5-Phospho-D-ribosyl)-5-amino-4-imidazolecarboxylate + L-Aspartate <=> ADP + Orthophosphate + 1-(5'-Phosphoribosyl)-5-amino-4-(N-succinocarboxamide)-imidazole (R04591, EC 6.3.2.6). Catalysed by phosphoribosylaminoimidazole-succinocarboxamide synthase: purC (SMB_G1415).
(9) 1-(5'-Phosphoribosyl)-5-amino-4-(N-succinocarboxamide)-imidazole <=> 1-(5'-Phosphoribosyl)-5-amino-4-imidazolecarboxamide. 1-(5'-Phosphoribosyl)-5-amino-4-(N-succinocarboxamide)-imidazole <=> Fumarate + 1-(5'-Phosphoribosyl)-5-amino-4-imidazolecarboxamide (R04559, EC 4.3.2.2). Catalysed by adenylosuccinate lyase: purB.
(10) 1-(5'-Phosphoribosyl)-5-amino-4-imidazolecarboxamide => 1-(5'-Phosphoribosyl)-5-formamido-4-imidazolecarboxamide. 10-Formyltetrahydrofolate + 1-(5'-Phosphoribosyl)-5-amino-4-imidazolecarboxamide <=> Tetrahydrofolate + 1-(5'-Phosphoribosyl)-5-formamido-4-imidazolecarboxamide (R04560, EC 2.1.2.3). Catalysed by phosphoribosylaminoimidazolecarboxamide formyltransferase / IMP cyclohydrolase: SMB_G1419, purH (SMB_G2480).
(11) 1-(5'-Phosphoribosyl)-5-formamido-4-imidazolecarboxamide <=> IMP. IMP + H2O <=> 1-(5'-Phosphoribosyl)-5-formamido-4-imidazolecarboxamide (R01127, EC 3.5.4.10). Catalysed by phosphoribosylaminoimidazolecarboxamide formyltransferase / IMP cyclohydrolase: SMB_G1419, purH.

## Reaction sequence 5 (genes listed for only part of it)
(1) AMP => IMP. Reaction R00181. No gene is listed for this step.
(2) IMP => Inosine. IMP + H2O <=> Inosine + Orthophosphate (R01126, EC 3.1.3.5). Catalysed by 2',3'-cyclic-nucleotide 2'-phosphodiesterase / 3'-nucleotidase / 5'-nucleotidase: SMB_G0361.
(3) From the substrate of step 1: AMP => Adenosine. AMP + H2O <=> Adenosine + Orthophosphate (R00183, EC 3.1.3.5). Catalysed by 2',3'-cyclic-nucleotide 2'-phosphodiesterase / 3'-nucleotidase / 5'-nucleotidase: SMB_G0361.
(4) Adenosine => Inosine. Adenosine + H2O <=> Inosine + Ammonia (R01560, EC 3.5.4.4). Catalysed by adenosine deaminase: add (SMB_G3041); purine-nucleoside/S-methyl-5'-thioadenosine phosphorylase / adenosine deaminase: yfiH (SMB_G1724).
(5) Inosine <=> Hypoxanthine. Inosine + Orthophosphate <=> Hypoxanthine + alpha-D-Ribose 1-phosphate (R01863, EC 2.4.2.1). Catalysed by purine-nucleoside phosphorylase: punA (SMB_G2097); purine-nucleoside/S-methyl-5'-thioadenosine phosphorylase / adenosine deaminase: yfiH.
(6) Hypoxanthine => Xanthine. Reaction R01768 or R01769. No gene is listed for this step.
(7) Xanthine => Urate. Reaction R02103 or R02107. No gene is listed for this step.

## Reaction sequence 6 (genes listed for only part of it)
(1) GMP => Guanosine. GMP + H2O <=> Guanosine + Orthophosphate (R01227, EC 3.1.3.5). Catalysed by 2',3'-cyclic-nucleotide 2'-phosphodiesterase / 3'-nucleotidase / 5'-nucleotidase: SMB_G0361.
(2) Guanosine <=> Guanine. Guanosine + Orthophosphate <=> Guanine + alpha-D-Ribose 1-phosphate (R02147, EC 2.4.2.1). Catalysed by purine-nucleoside phosphorylase: punA; purine-nucleoside/S-methyl-5'-thioadenosine phosphorylase / adenosine deaminase: yfiH.
(3) Guanine => Xanthine. Guanine + H2O <=> Xanthine + Ammonia (R01676, EC 3.5.4.3). Catalysed by guanine deaminase: SMB_G0288.
(4) Xanthine => Urate. Reaction R02103 or R02107. No gene is listed for this step.

## Further reactions
D-Ribose 5-phosphate => 5-Phospho-alpha-D-ribose 1-diphosphate. ATP + D-Ribose 5-phosphate <=> AMP + 5-Phospho-alpha-D-ribose 1-diphosphate (R01049, EC 2.7.6.1). Catalysed by ribose-phosphate pyrophosphokinase: SMB_G0835, prs (SMB_G3258).
1-(5'-Phosphoribosyl)-5-amino-4-imidazolecarboxamide <=> 5-Amino-4-imidazolecarboxyamide. 1-(5'-Phosphoribosyl)-5-amino-4-imidazolecarboxamide + Diphosphate <=> 5-Amino-4-imidazolecarboxyamide + 5-Phospho-alpha-D-ribose 1-diphosphate (R04378, EC 2.4.2.7). Catalysed by adenine phosphoribosyltransferase: apt (SMB_G2308).
Adenine => Hypoxanthine. Adenine + H2O <=> Hypoxanthine + Ammonia (R01244, EC 3.5.4.2). Catalysed by adenine deaminase: adeC (SMB_G0904).
Hypoxanthine => IMP. IMP + Diphosphate <=> Hypoxanthine + 5-Phospho-alpha-D-ribose 1-diphosphate (R01132, EC 2.4.2.8). Catalysed by hypoxanthine phosphoribosyltransferase: tilS_hprT (SMB_G3240).
Adenine <=> Deoxyadenosine. Deoxyadenosine + Orthophosphate <=> Adenine + 2-Deoxy-D-ribose 1-phosphate (R02557, EC 2.4.2.1). Catalysed by purine-nucleoside phosphorylase: punA.
dAMP <=> dADP. ATP + dAMP <=> ADP + dADP (R01547, EC 2.7.4.3). Catalysed by adenylate kinase: adk.
dAMP <=> Deoxyadenosine. dAMP + H2O <=> Deoxyadenosine + Orthophosphate (R02088, EC 3.1.3.5). Catalysed by 2',3'-cyclic-nucleotide 2'-phosphodiesterase / 3'-nucleotidase / 5'-nucleotidase: SMB_G0361.
Deoxyadenosine => Deoxyinosine. Deoxyadenosine + H2O <=> Deoxyinosine + Ammonia (R02556, EC 3.5.4.4). Catalysed by adenosine deaminase: add.
Deoxyinosine <=> Hypoxanthine. Deoxyinosine + Orthophosphate <=> Hypoxanthine + 2-Deoxy-D-ribose 1-phosphate (R02748, EC 2.4.2.1). Catalysed by purine-nucleoside phosphorylase: punA.
AMP <=> Adenine. AMP + Diphosphate <=> Adenine + 5-Phospho-alpha-D-ribose 1-diphosphate (R00190, EC 2.4.2.7). Catalysed by adenine phosphoribosyltransferase: apt.
Adenosine <=> Adenine. Adenosine + Orthophosphate <=> Adenine + alpha-D-Ribose 1-phosphate (R01561, EC 2.4.2.1). Catalysed by purine-nucleoside phosphorylase: punA; purine-nucleoside/S-methyl-5'-thioadenosine phosphorylase / adenosine deaminase: yfiH.
Xanthine => Xanthosine 5'-phosphate. Xanthosine 5'-phosphate + Diphosphate <=> Xanthine + 5-Phospho-alpha-D-ribose 1-diphosphate (R02142, EC 2.4.2.22, 2.4.2.8). Catalysed by hypoxanthine phosphoribosyltransferase: tilS_hprT; xanthine phosphoribosyltransferase: xpt (SMB_G0890).
Xanthosine 5'-phosphate => Xanthosine. Xanthosine 5'-phosphate + H2O <=> Xanthosine + Orthophosphate (R02719, EC 3.1.3.5). Catalysed by 2',3'-cyclic-nucleotide 2'-phosphodiesterase / 3'-nucleotidase / 5'-nucleotidase: SMB_G0361.
Xanthosine <=> Xanthine. Xanthosine + Orthophosphate <=> Xanthine + alpha-D-Ribose 1-phosphate (R02297, EC 2.4.2.1). Catalysed by purine-nucleoside phosphorylase: punA.
P1,P4-Bis(5'-adenosyl)tetraphosphate => ADP. P1,P4-Bis(5'-adenosyl)tetraphosphate + H2O <=> 2 ADP (R00125, EC 3.6.1.41). Catalysed by bis(5'-nucleosyl)-tetraphosphatase (symmetrical): SMB_G1284.
ATP => 3',5'-Cyclic AMP. ATP <=> 3',5'-Cyclic AMP + Diphosphate (R00089, EC 4.6.1.1). Catalysed by adenylate cyclase, class 2: SMB_G0664.
ATP => dATP. ATP + Formate <=> dATP + CO2 + H2O (R11634, EC 1.1.98.6). Catalysed by ribonucleoside-triphosphate reductase (formate): nrdD (SMB_G0490), nrdD (SMB_G1229).
GMP => IMP. IMP + Ammonia + NADP+ <=> GMP + NADPH + H+ (R01134, EC 1.7.1.7). Catalysed by GMP reductase: guaC (SMB_G3509).
Guanine => GMP. GMP + Diphosphate <=> Guanine + 5-Phospho-alpha-D-ribose 1-diphosphate (R01229, EC 2.4.2.22, 2.4.2.8). Catalysed by hypoxanthine phosphoribosyltransferase: tilS_hprT; xanthine phosphoribosyltransferase: xpt.
dGTP => dGMP. dGTP + H2O <=> dGMP + Diphosphate (R01855, EC 3.6.1.-). Catalysed by XTP/dITP diphosphohydrolase: yggV (SMB_G2700).
dGMP <=> Deoxyguanosine. dGMP + H2O <=> Deoxyguanosine + Orthophosphate (R01968, EC 3.1.3.5). Catalysed by 2',3'-cyclic-nucleotide 2'-phosphodiesterase / 3'-nucleotidase / 5'-nucleotidase: SMB_G0361.
dGMP <=> dGDP. ATP + dGMP <=> ADP + dGDP (R02090, EC 2.7.4.8). Catalysed by guanylate kinase: SMB_G1237, gmk.
N6-Succino-2-amino-2'-deoxyadenylate => dZMP. N6-Succino-2-amino-2'-deoxyadenylate <=> dZMP + Fumarate (R12851, EC 4.3.2.2). Catalysed by adenylosuccinate lyase: purB.
dZMP => dZDP. dZMP + ATP <=> dZDP + ADP (R12852, EC 2.7.4.8). Catalysed by guanylate kinase: SMB_G1237, gmk.
dZDP => dZTP. dZDP + ATP <=> dZTP + ADP (R12853, EC 2.7.4.6). Catalysed by nucleoside-diphosphate kinase: SMB_G1014.
Deoxyguanosine <=> Guanine. Deoxyguanosine + Orthophosphate <=> Guanine + 2-Deoxy-D-ribose 1-phosphate (R01969, EC 2.4.2.1). Catalysed by purine-nucleoside phosphorylase: punA.
GTP => Guanosine 3'-diphosphate 5'-triphosphate. ATP + GTP <=> AMP + Guanosine 3'-diphosphate 5'-triphosphate (R00429, EC 2.7.6.5). Catalysed by GTP diphosphokinase / guanosine-3',5'-bis(diphosphate) 3'-diphosphatase: relA (SMB_G2307); GTP pyrophosphokinase: yjbM (SMB_G0656), ywaC (SMB_G3377).
Guanosine 3'-diphosphate 5'-triphosphate <=> Guanosine 3',5'-bis(diphosphate). Guanosine 3'-diphosphate 5'-triphosphate + H2O <=> Guanosine 3',5'-bis(diphosphate) + Orthophosphate (R03409, EC 3.6.1.11, 3.6.1.40). Catalysed by exopolyphosphatase / guanosine-5'-triphosphate,3'-diphosphate pyrophosphatase: SMB_G0635.
Guanosine 3',5'-bis(diphosphate) <=> GDP. Guanosine 3',5'-bis(diphosphate) + H2O <=> GDP + Diphosphate (R00336, EC 3.1.7.2). Catalysed by GTP diphosphokinase / guanosine-3',5'-bis(diphosphate) 3'-diphosphatase: relA.
GTP => 3',5'-Cyclic GMP. GTP <=> 3',5'-Cyclic GMP + Diphosphate (R00434, EC 4.6.1.1). Catalysed by adenylate cyclase, class 2: SMB_G0664.
GTP => dGTP. GTP + Formate <=> dGTP + CO2 + H2O (R11633, EC 1.1.98.6). Catalysed by ribonucleoside-triphosphate reductase (formate): nrdD.
IDP <=> ITP. ATP + IDP <=> ADP + ITP (R00722, EC 2.7.4.6). Catalysed by nucleoside-diphosphate kinase: SMB_G1014.
ITP => IMP. ITP + H2O <=> IMP + Diphosphate (R00720, EC 3.6.1.66). Catalysed by XTP/dITP diphosphohydrolase: yggV.
ADP-ribose => D-Ribose 5-phosphate. ADP-ribose + H2O <=> AMP + D-Ribose 5-phosphate (R01054, EC 3.6.1.13, 3.6.1.-). Catalysed by ADP-ribose diphosphatase: SMB_G1879, SMB_G3642.
alpha-D-Ribose 1-phosphate <=> D-Ribose 5-phosphate (R01057, EC 5.4.2.2, 5.4.2.7). Catalysed by phosphoglucomutase: SMB_G2371; phosphopentomutase: deoB (SMB_G2098).
XTP => Xanthosine 5'-phosphate. XTP + H2O <=> Xanthosine 5'-phosphate + Diphosphate (R02720, EC 3.6.1.66). Catalysed by XTP/dITP diphosphohydrolase: yggV.
dIDP <=> dITP. ATP + dIDP <=> ADP + dITP (R03530, EC 2.7.4.6). Catalysed by nucleoside-diphosphate kinase: SMB_G1014.
dITP => 2'-Deoxyinosine 5'-phosphate. dITP + H2O <=> 2'-Deoxyinosine 5'-phosphate + Diphosphate (R03531, EC 3.6.1.66). Catalysed by XTP/dITP diphosphohydrolase: yggV.
2',3'-Cyclic AMP => 3'-AMP. 2',3'-Cyclic AMP + H2O <=> 3'-AMP (R03537, EC 3.1.4.16). Catalysed by 2',3'-cyclic-nucleotide 2'-phosphodiesterase / 3'-nucleotidase: SMB_G1995; 2',3'-cyclic-nucleotide 2'-phosphodiesterase / 3'-nucleotidase / 5'-nucleotidase: SMB_G0361.
3'-AMP => Adenosine. 3'-AMP + H2O <=> Adenosine + Orthophosphate (R01562, EC 3.1.3.6). Catalysed by 2',3'-cyclic-nucleotide 2'-phosphodiesterase / 3'-nucleotidase: SMB_G1995; 2',3'-cyclic-nucleotide 2'-phosphodiesterase / 3'-nucleotidase / 5'-nucleotidase: SMB_G0361.
2',3'-Cyclic GMP => Guanosine 3'-phosphate. 2',3'-Cyclic GMP + H2O <=> Guanosine 3'-phosphate (R05135, EC 3.1.4.16). Catalysed by 2',3'-cyclic-nucleotide 2'-phosphodiesterase / 3'-nucleotidase: SMB_G1995; 2',3'-cyclic-nucleotide 2'-phosphodiesterase / 3'-nucleotidase / 5'-nucleotidase: SMB_G0361.
Guanosine 3'-phosphate => Guanosine. Guanosine 3'-phosphate + H2O <=> Guanosine + Orthophosphate (R02148, EC 3.1.3.6). Catalysed by 2',3'-cyclic-nucleotide 2'-phosphodiesterase / 3'-nucleotidase: SMB_G1995; 2',3'-cyclic-nucleotide 2'-phosphodiesterase / 3'-nucleotidase / 5'-nucleotidase: SMB_G0361.
Sulfate => Adenylyl sulfate. ATP + Sulfate <=> Diphosphate + Adenylyl sulfate (R00529, EC 2.7.7.4). Catalysed by sulfate adenylyltransferase subunit 1: cysNC (SMB_G0111); sulfate adenylyltransferase subunit 2: cysD (SMB_G0110).
Adenylyl sulfate => 3'-Phosphoadenylyl sulfate. ATP + Adenylyl sulfate <=> ADP + 3'-Phosphoadenylyl sulfate (R00509, EC 2.7.1.25). Catalysed by adenylylsulfate kinase: cysC (SMB_G0104).

Name of this pathway: Purine metabolism - Clostridium acetobutylicum DSM 1731
KEGG pathway cae00230
Class: Metabolism > Nucleotide metabolism

## Modules complete in this genome
Adenine ribonucleotide biosynthesis, IMP => ADP,ATP (M00049)
Guanine ribonucleotide biosynthesis, IMP => GDP,GTP (M00050)
Deoxyribonucleotide biosynthesis, ADP/GDP/CDP/UDP => dATP/dGTP/dCTP/dUTP (M00053)
PRPP biosynthesis, ribose-5P => PRPP (M00005)
